One subsystem of KBase model GCF_001941345.1, a genome-scale metabolic model of Corynebacterium stationis: 3 reactions and 8 genes.
The model file names no subsystems; reactions are grouped by the subsystem or pathway that their identifiers have in BiGG, VMH, KEGG or MetaCyc, so a group may be only a fragment of its pathway.

reaction | equation | compartment | EC | gene rule | PMID
ATP:glycerol 3-phosphotransferase | ATP + Glycerol <-> ADP + H+ + Glycerol-3-phosphate | cytosol | 2.7.1.30 | glpK [CSTAT_RS12070] | -
Glycerol:NAD+ oxidoreductase | NAD + Glycerol <-> NADH + H+ + D-Glyceraldehyde | cytosol | 1.1.1.-, 1.1.1.1, 1.1.1.21 | CSTAT_RS12840 and CSTAT_RS12695 | -
D-Glyceraldehyde:NAD+ oxidoreductase | H2O + NAD + D-Glyceraldehyde -> NADH + 2 H+ + Glycerate | cytosol | 1.2.1.3 | vdh [CSTAT_RS02725] and exaC [CSTAT_RS11690] and CSTAT_RS12685 and CSTAT_RS03485 and CSTAT_RS10415 | -

Subsystem: Glycerolipid metabolism